Phenylalanine metabolism - Bradyrhizobium sp. RDM4
KEGG pathway brar00360
Organism: Bradyrhizobium sp. RDM4 (Prokaryotes > Bacteria > Alphaproteobacteria > Bradyrhizobium)
Genes are placed on KEGG's reference pathway by orthology. The organism may not use every step.
Only part of this genome's gene assignments is listed here.
Class: Metabolism > Amino acid metabolism

Reactions:
  Phenylacetic acid => Phenylacetyl-CoA. ATP + Phenylacetic acid + CoA <=> AMP + Diphosphate + Phenylacetyl-CoA (R02539, EC 6.2.1.30). Catalysed by phenylacetate-CoA ligase: paaK (ACKN7S_35325).
  Phenylacetyl-CoA => 2-(1,2-Epoxy-1,2-dihydrophenyl)acetyl-CoA. Phenylacetyl-CoA + Oxygen + NADPH + H+ <=> 2-(1,2-Epoxy-1,2-dihydrophenyl)acetyl-CoA + H2O + NADP+ (R09838, EC 1.14.13.149). Catalysed by ring-1,2-phenylacetyl-CoA epoxidase subunit PaaA: paaA (ACKN7S_35355); ring-1,2-phenylacetyl-CoA epoxidase subunit PaaB: paaB (ACKN7S_35350); ring-1,2-phenylacetyl-CoA epoxidase subunit PaaC: paaC (ACKN7S_35345); ring-1,2-phenylacetyl-CoA epoxidase subunit PaaD: paaD (ACKN7S_35340); ring-1,2-phenylacetyl-CoA epoxidase subunit PaaE: paaE (ACKN7S_35335).
  Phenylacetyl-CoA => Phenylacetic acid. Phenylacetyl-CoA + H2O <=> Phenylacetic acid + CoA (R09840, EC 3.1.2.-). Catalysed by acyl-CoA thioesterase: paaI (ACKN7S_35330).
  Phenylpyruvate <=> L-Phenylalanine. L-Phenylalanine + 2-Oxoglutarate <=> Phenylpyruvate + L-Glutamate (R00694, EC 2.6.1.9). Catalysed by histidinol-phosphate aminotransferase: hisC (ACKN7S_02790), hisC (ACKN7S_12405).
  L-Phenylalanine => 2-Phenylacetamide. L-Phenylalanine + Oxygen <=> 2-Phenylacetamide + CO2 (R00698, EC 1.11.1.21). Catalysed by catalase-peroxidase: katG (ACKN7S_09555).
  Phenethylamine <=> Phenylacetaldehyde. Phenethylamine + Oxygen + H2O <=> Phenylacetaldehyde + Ammonia + Hydrogen peroxide (R02613, EC 1.4.3.21). Catalysed by primary-amine oxidase: ACKN7S_33190.
